One subsystem of KG4_re.fbamodel (YunliEricHsieh/IMIC), a genome-scale metabolic model of an organism or community that the file does not name: 25 reactions and 9 genes.
The model file names no subsystems; reactions are grouped by the subsystem or pathway that their identifiers have in BiGG, VMH, KEGG or MetaCyc, so a group may be only a fragment of its pathway.

1. Butyryl-[acyl-carrier protein]:malonyl-CoA C-acyltransferase(decarboxylating, oxoacyl- and enoyl-reducing and thioester-hydrolysing), EC 1.3.1.10
   NADPH + 2 H+ + But-2-enoyl-[acyl-carrier protein] -> NADP + Butyryl-ACP  (cytosol)
   Genes: gene-HLX46_RS01045 and gene-HLX46_RS01920

2. butyryl-[acyl-carrier protein]:malonyl-[acyl-carrier-protein] C-acyltransferase (decarboxylating), EC 2.3.1.41, 2.3.1.179, 2.3.1.85, 2.3.1.86, 2.3.1.180
   Butyryl-ACP + Malonyl-acyl-carrierprotein- -> CO2 + 3-Oxohexanoyl-[acp] + ACP  (cytosol)
   Genes: gene-HLX46_RS01045 and gene-HLX46_RS01920

3. (3R)-3-Hydroxyhexanoyl-[acyl-carrier-protein]:NADP+ oxidoreductase, EC 2.3.1.86, 1.1.1.100, 2.3.1.85
   NADP + D-3-Hydroxyhexanoyl-[acp] <-> NADPH + 3-Oxohexanoyl-[acp]  (cytosol)
   Genes: gene-HLX46_RS01920 and gene-HLX46_RS01045

4. Malonyl-CoA:[acyl-carrier-protein] S-malonyltransferase, EC 2.3.1.86, 2.3.1.85, 2.3.1.39
   H+ + Malonyl-CoA + ACP <-> CoA + Malonyl-acyl-carrierprotein-  (cytosol)
   Genes: gene-HLX46_RS08220

5. hexanoyl-[acyl-carrier protein]:malonyl-[acyl-carrier-protein] C-acyltransferase (decarboxylating), EC 2.3.1.41, 2.3.1.179, 2.3.1.85, 2.3.1.86, 2.3.1.180
   H+ + Hexanoyl-ACP + Malonyl-acyl-carrierprotein- -> CO2 + 3-oxooctanoyl-acp + ACP  (cytosol)
   Genes: gene-HLX46_RS01920 and gene-HLX46_RS01045

6. (3R)-3-Hydroxyoctanoyl-[acyl-carrier-protein]:NADP+ oxidoreductase, EC 2.3.1.86, 1.1.1.100, 2.3.1.85
   NADP + (R)-3-Hydroxyoctanoyl-[acyl-carrier protein] <-> NADPH + H+ + 3-oxooctanoyl-acp  (cytosol)
   Genes: gene-HLX46_RS01045 and gene-HLX46_RS01920

7. acetyl-CoA:[acyl-carrier-protein] S-acetyltransferase, EC 2.3.1.180, 2.3.1.179, 2.3.1.85, 2.3.1.86, 2.3.1.38
   Acetyl-CoA + ACP <-> CoA + Acetyl-ACP  (cytosol)
   Genes: (gene-HLX46_RS01045 and gene-HLX46_RS01920) or gene-HLX46_RS08220

8. Acyl-[acyl-carrier-protein]:malonyl-[acyl-carrier-protein] C-acyltransferase (decarboxylating), EC 2.3.1.41, 2.3.1.179, 2.3.1.85, 2.3.1.86, 2.3.1.180
   Malonyl-acyl-carrierprotein- + Acetyl-ACP -> CO2 + Acetoacetyl-ACP + ACP  (cytosol)
   Genes: gene-HLX46_RS01045 and gene-HLX46_RS01920

9. (3R)-3-Hydroxybutanoyl-[acyl-carrier protein]:NADP+ oxidoreductase, EC 2.3.1.86, 1.1.1.100, 2.3.1.85
   NADP + (R)-3-Hydroxybutanoyl-[acyl-carrier protein] <-> NADPH + Acetoacetyl-ACP  (cytosol)
   Genes: gene-HLX46_RS01045 and gene-HLX46_RS01920

10. Decanoyl-[acyl-carrier protein]:malonyl-[acyl-carrier-protein] C-acyltransferase (decarboxylating), EC 2.3.1.41, 2.3.1.179, 2.3.1.85, 2.3.1.86, 2.3.1.180
   Decanoyl-ACP + Malonyl-acyl-carrierprotein- -> CO2 + 3-oxododecanoyl-acp + ACP  (cytosol)
   Genes: gene-HLX46_RS01920 and gene-HLX46_RS01045

11. (3R)-3-Hydroxydodecanoyl-[acyl-carrier-protein]:NADP+ oxidoreductase, EC 2.3.1.86, 1.1.1.100, 2.3.1.85
   NADP + D-3-Hydroxydodecanoyl-[acp] <-> NADPH + 3-oxododecanoyl-acp  (cytosol)
   Genes: gene-HLX46_RS01045 and gene-HLX46_RS01920

12. dodecanoyl-[acyl-carrier-protein]:malonyl-[acyl-carrier-protein] C-acyltransferase (decarboxylating), EC 2.3.1.41, 2.3.1.179, 2.3.1.85, 2.3.1.86, 2.3.1.180
   Dodecanoyl-ACP + Malonyl-acyl-carrierprotein- -> CO2 + 3-oxotetradecanoyl-acp + ACP  (cytosol)
   Genes: gene-HLX46_RS01045 and gene-HLX46_RS01920

13. (3R)-3-Hydroxytetradecanoyl-[acyl-carrier-protein]:NADP+ oxidoreductase, EC 2.3.1.86, 1.1.1.100, 2.3.1.85
   NADP + HMA <-> NADPH + 3-oxotetradecanoyl-acp  (cytosol)
   Genes: gene-HLX46_RS01045 and gene-HLX46_RS01920

14. Tetradecanoyl-[acyl-carrier protein]:malonyl-[acyl-carrier-protein] C-acyltransferase (decarboxylating), EC 2.3.1.41, 2.3.1.179, 2.3.1.85, 2.3.1.86, 2.3.1.180
   Myristoyl-ACP + Malonyl-acyl-carrierprotein- -> CO2 + 3-oxohexadecanoyl-acp + ACP  (cytosol)
   Genes: gene-HLX46_RS01045 and gene-HLX46_RS01920

15. (3R)-3-Hydroxypalmitoyl-[acyl-carrier-protein]:NADP+ oxidoreductase, EC 2.3.1.86, 1.1.1.100, 2.3.1.85
   NADP + R-3-hydroxypalmitoyl-acyl-carrierprotein- <-> NADPH + 3-oxohexadecanoyl-acp  (cytosol)
   Genes: gene-HLX46_RS01920 and gene-HLX46_RS01045

16. Octanoyl-[acyl-carrier protein]:malonyl-[acyl-carrier-protein] C-acyltransferase (decarboxylating), EC 2.3.1.41, 2.3.1.179, 2.3.1.85, 2.3.1.86, 2.3.1.180
   Octanoyl-ACP + Malonyl-acyl-carrierprotein- -> CO2 + 3-oxodecanoyl-acp + ACP  (cytosol)
   Genes: gene-HLX46_RS01920 and gene-HLX46_RS01045

17. (3R)-3-Hydroxydecanoyl-[acyl-carrier-protein]:NADP+ oxidoreductase, EC 2.3.1.86, 1.1.1.100, 2.3.1.85
   NADP + (R)-3-Hydroxydecanoyl-[acyl-carrier protein] <-> NADPH + H+ + 3-oxodecanoyl-acp  (cytosol)
   Genes: gene-HLX46_RS01920 and gene-HLX46_RS01045

18. biotin-carboxyl-carrier-protein:carbon-dioxide ligase (ADP-forming), EC 6.3.4.14
   ATP + H2CO3 + Holo-[carboxylase] -> ADP + Phosphate + H+ + Carboxybiotin-carboxyl-carrier protein  (cytosol)
   Genes: gene-HLX46_RS12365 and gene-HLX46_RS06860

19. Tetradecanoyl-[acyl-carrier protein]:malonyl-CoA C-acyltransferase(decarboxylating, oxoacyl- and enoyl-reducing and thioester-hydrolysing), EC 2.3.1.85, 1.3.1.10
   NADPH + 2 H+ + (2E)-Tetradecenoyl-[acp] -> NADP + Myristoyl-ACP  (cytosol)
   Genes: gene-HLX46_RS01920 and gene-HLX46_RS01045

20. Decanoyl-[acyl-carrier protein]:malonyl-CoA C-acyltransferase(decarboxylating, oxoacyl- and enoyl-reducing and thioester-hydrolysing), EC 2.3.1.85, 1.3.1.10
   NADPH + 2 H+ + (2E)-Decenoyl-[acp] -> NADP + Decanoyl-ACP  (cytosol)
   Genes: gene-HLX46_RS01045 and gene-HLX46_RS01920

21. Hexanoyl-[acyl-carrier protein]:oxoacyl- and enoyl-reducing and thioester-hydrolysing), EC 1.3.1.39, 2.3.1.85, 1.3.1.10
   NADPH + H+ + (2E)-Hexenoyl-[acp] -> NADP + Hexanoyl-ACP  (cytosol)
   Genes: gene-HLX46_RS01045 and gene-HLX46_RS01920

22. Palmitate:CoA ligase (AMP-forming), EC 6.2.1.3
   ATP + CoA + Palmitate -> PPi + AMP + H+ + Palmitoyl-CoA  (cytosol)
   Genes: gene-HLX46_RS01010 and gene-HLX46_RS01005 and gene-HLX46_RS01675 and gene-HLX46_RS01000

23. Hexadecanoyl-[acyl-carrier protein:malonyl-CoA C-acyltransferase(decarboxylating, oxoacyl- and enoyl-reducing and thioester-hydrolysing), EC 2.3.1.85, 1.3.1.10
   NADPH + H+ + (2E)-Hexadecenoyl-[acp] -> NADP + hexadecanoyl-acp  (cytosol)
   Genes: gene-HLX46_RS01920 and gene-HLX46_RS01045

24. Dodecanoyl-[acyl-carrier protein]: malonyl-CoA C-acyltransferase(decarboxylating, oxoacyl- and enoyl-reducing and thioester-hydrolysing), EC 2.3.1.85, 2.3.1.86, 1.3.1.39, 1.3.1.10
   NADPH + 2 H+ + (2E)-Dodecenoyl-[acp] -> NADP + Dodecanoyl-ACP  (cytosol)
   Genes: gene-HLX46_RS01920 and gene-HLX46_RS01045

25. Octanoyl-[acyl-carrier protein]:malonyl-CoA C-acyltransferase(decarboxylating, oxoacyl- and enoyl-reducing and thioester-hydrolysing), EC 1.3.1.39, 2.3.1.85, 1.3.1.10
   NADPH + H+ + (2E)-Octenoyl-[acp] -> NADP + Octanoyl-ACP  (cytosol)
   Genes: gene-HLX46_RS01045 and gene-HLX46_RS01920

Genes: gene-HLX46_RS01045, gene-HLX46_RS01920, gene-HLX46_RS12365, gene-HLX46_RS06860, gene-HLX46_RS08220, gene-HLX46_RS01010, gene-HLX46_RS01005, gene-HLX46_RS01675, gene-HLX46_RS01000

Subsystem: Fatty acid biosynthesis